BC02_66 (blhansen/GEM_method_review): Folate Metabolism
Organism: an organism or community that the file does not name
8 reactions and 7 genes.
The model file names no subsystems; reactions are grouped by the subsystem or pathway that their identifiers have in BiGG, VMH, KEGG or MetaCyc, so a group may be only a fragment of its pathway.

1. Dihydrofolate:NADP+ oxidoreductase One carbon pool by folate / Folate biosynthesis EC:1.5.1.3
   folic acid + NADPH(4-) -> dihydrofolate(2-) + NADP(3-)  (mitochondrion)

2. formyltetrahydrofolate dehydrogenase, EC 1.5.1.6
   10-formyltetrahydrofolate(2-) + H2O + NADP(3-) -> CO2 + H+ + NADPH(4-) + (6S)-5,6,7,8-tetrahydrofolate(2-)  (cytoplasm)
   Genes: HGNC:26777 or HGNC:3978

3. methylenetetrahydrofolate dehydrogenase (NADP), EC 1.5.1.5
   (6R)-5,10-methylenetetrahydrofolate(2-) + NADP(3-) <-> (6R)-5,10-methenyltetrahydrofolate + NADPH(4-)  (cytoplasm)
   Genes: HGNC:7432 or HGNC:7436

4. methenyltetrahydrofolate cyclohydrolase, EC 1.5.1.15, 3.5.4.9
   H2O + (6R)-5,10-methenyltetrahydrofolate <-> 10-formyltetrahydrofolate(2-) + H+  (cytoplasm)
   Genes: HGNC:7432

5. methylenetetrahydrofolate dehydrogenase (NAD), EC 1.5.1.15
   (6R)-5,10-methylenetetrahydrofolate(2-) + NAD(1-) <-> (6R)-5,10-methenyltetrahydrofolate + NADH(2-)  (cytoplasm)
   Genes: HGNC:31865 or HGNC:7434

6. 5,6,7,8-Tetrahydrofolate:NAD+ oxidoreductase One carbon pool by folate EC:1.5.1.3
   dihydrofolate(2-) + H+ + NADH(2-) -> NAD(1-) + (6S)-5,6,7,8-tetrahydrofolate(2-)  (cytoplasm)
   Genes: HGNC:2861

7. Dihydrofolate:NAD+ oxidoreductase Folate biosynthesis EC:1.5.1.3
   dihydrofolate(2-) + NAD(1-) <-> folic acid + NADH(2-)  (cytoplasm)
   Genes: HGNC:2861

8. 5-methyltetrahydrofolate:NAD+ oxidoreductase One carbon pool by folate / Methane metabolism EC:1.5.1.20
   5-methyltetrahydrofolate(2-) + NAD(1-) <-> 2 H+ + (6R)-5,10-methylenetetrahydrofolate(2-) + NADH(2-)  (cytoplasm)
   Genes: HGNC:7436

Genes: HGNC:26777, HGNC:3978, HGNC:7432, HGNC:7436, HGNC:31865, HGNC:7434, HGNC:2861